Exchange and demand reactions in Saccharomyces cerevisiae S288C
Subsystem of lgmncmodiMM904_NADcorrected_1127_MTHFDi (tlawrence3/Tasmanian-Devil), a genome-scale metabolic model of Saccharomyces cerevisiae S288C. It holds 4 reactions.

Boundary reactions, extracellular space, leaves the system: 3_Methylbutanal; sn Glycero 3 phosphocholine; Glyoxylate.
Boundary reactions, extracellular space, both ways: D_Glucose.